Oxidative Phosphorylation in Pseudomonas putida KT2440
Subsystem of Pseudomonas putida KT2440 (matthiaskoenig/cy3sbml), a genome-scale metabolic model of Pseudomonas putida KT2440. It holds 14 reactions.
The model file names no subsystems; reactions are grouped by the subsystem or pathway that their identifiers have in BiGG, VMH, KEGG or MetaCyc, so a group may be only a fragment of its pathway.

reaction | equation | compartment | EC | gene rule | PMID
ATPS4rpp: ATP synthase (four protons for one ATP) (periplasm) | 4 H+ [periplasm] + Phosphate [cytosol] + ADP [cytosol] ⇌ H2O [cytosol] + 3 H+ [cytosol] + ATP [cytosol] | several | 3.6.3.14 | - | -
CYTBDpp: cytochrome oxidase bd (ubiquinol-8: 2 protons) (periplasm) | 2 H+ [cytosol] + 0.5 O2 [cytosol] + Ubiquinol-8 [cytosol] → H2O [cytosol] + 2 H+ [periplasm] + Ubiquinone-8 [cytosol] | several | - | - | -
CYTBO3_4pp: cytochrome oxidase bo3 (ubiquinol-8: 4 protons) (periplasm) | 4 H+ [cytosol] + 0.5 O2 [cytosol] + Ubiquinol-8 [cytosol] → H2O [cytosol] + 4 H+ [periplasm] + Ubiquinone-8 [cytosol] | several | - | - | -
GLCDpp: Glucose dehydrogenase (ubiquinone-8 as acceptor) (periplasm) | D-Glucose [periplasm] + H2O [periplasm] + Ubiquinone-8 [cytosol] → H+ [periplasm] + Ubiquinol-8 [cytosol] + D-Gluconate [periplasm] | several | - | - | -
L_LACD2: L-Lactate dehydrogenase (ubiquinone) | L-Lactate + Ubiquinone-8 → Pyruvate + Ubiquinol-8 | cytosol | 1.1.2.3 | - | -
NADH16pp: NADH dehydrogenase (ubiquinone-8 & 3 protons) (periplasm) | 4 H+ [cytosol] + NADH [cytosol] + Ubiquinone-8 [cytosol] → 3 H+ [periplasm] + NAD+ [cytosol] + Ubiquinol-8 [cytosol] | several | 1.6.5.3 | - | -
NADH5: NADH dehydrogenase (ubiquinone-8 ) | H+ + NADH + Ubiquinone-8 → NAD+ + Ubiquinol-8 | cytosol | - | - | -
NADPHQR2: NADPH Quinone Reductase (Ubiquinone-8) | NADPH + H+ + Ubiquinone-8 → NADP+ + Ubiquinol-8 | cytosol | - | - | -
NTRIR2x: nitrite Reductase (NADH) | 5 H+ + Nitrite + 3 NADH → 2 H2O + 3 NAD+ + Ammonium | cytosol | 1.7.1.15, 1.7.1.4 | - | -
SUCDi: succinate dehydrogenase (irreversible) | Succinate + Ubiquinone-8 → Fumarate + Ubiquinol-8 | cytosol | - | - | -
NADTRHD: NAD transhydrogenase | NADPH + NAD+ ⇌ NADH + NADP+ | cytosol | 1.6.1.1, 1.6.1.2, 1.6.1.3 | - | -
TRDR: thioredoxin reductase (NADPH) | NADPH + H+ + Oxidized thioredoxin → Reduced thioredoxin + NADP+ | cytosol | 1.6.4.5, 1.8.1.9 | - | -
CYO1_KT: CYO1 - KT | 2 H+ [cytosol] + 2 M Ferricytochrome c - [cytosol] + Ubiquinol-8 [cytosol] → 2 H+ [periplasm] + 2 M Ferrocytochrome c - [cytosol] + Ubiquinone-8 [cytosol] | several | - | - | -
CYO1b | 2 M Ferrocytochrome c - + 0.5 O2 → H2O + 2 M Ferricytochrome c - | cytosol | - | - | -